BiGGr 562_13557: Reactions with no subsystem (part 2 of 4)
Organism: Escherichia coli (genome 562.13557)
578 reactions and 254 genes.

144. Acyl-phosphate:glycerol-3-phosphate acyltransferase (C18:0)
   sn-glycerol 3-phosphate(2-) + Octadecanoyl-phosphate (n-C18:0) -> 1-stearoyl-sn-glycero-3-phosphate(2-) + hydron + hydrogenphosphate  (cytosol)
   Genes: CEFGEMMK_03839

145. Enoyl-[acyl-carrier-protein] reductase (NADPH) (n-C18:0)
   hydron + NADPH(4-) + Trans-octadec-2-enoyl-[acyl-carrier protein] -> NADP(3-) + Octadecanoyl-ACP (n-C18:0ACP)  (cytosol)
   Genes: CEFGEMMK_02027

146. 3-oxoacyl-[acyl-carrier-protein] reductase (n-C16:0)
   3-Oxohexadecanoyl-[acyl-carrier protein] + hydron + NADPH(4-) <-> R-3-hydroxypalmitoyl-[acyl-carrier protein] + NADP(3-)  (cytosol)
   Genes: CEFGEMMK_01395

147. 3-hydroxyacyl-[acyl-carrier-protein] dehydratase (n-C16:0)
   R-3-hydroxypalmitoyl-[acyl-carrier protein] -> water + Trans-Hexadec-2-enoyl-[acyl-carrier protein]  (cytosol)
   Genes: CEFGEMMK_01073 or CEFGEMMK_00177

148. Enoyl-[acyl-carrier-protein] reductase (NADPH) (n-C16:0)
   hydron + NADPH(4-) + Trans-Hexadec-2-enoyl-[acyl-carrier protein] -> NADP(3-) + Palmitoyl-ACP (n-C16:0ACP)  (cytosol)
   Genes: CEFGEMMK_02027

149. 3-oxoacyl-[acyl-carrier-protein] synthase (n-C18:0)
   hydron + Malonyl-[acyl-carrier protein] + Palmitoyl-ACP (n-C16:0ACP) -> 3-Oxooctadecanoyl-[acyl-carrier protein] + Acyl carrier protein + carbon dioxide  (cytosol)
   Genes: CEFGEMMK_01397 or CEFGEMMK_03094

150. 3-oxoacyl-[acyl-carrier-protein] reductase (n-C18:0)
   3-Oxooctadecanoyl-[acyl-carrier protein] + hydron + NADPH(4-) <-> (R)-3-Hydroxyoctadecanoyl-[acyl-carrier protein] + NADP(3-)  (cytosol)
   Genes: CEFGEMMK_01395

151. 3-hydroxyacyl-[acyl-carrier-protein] dehydratase (n-C18:0)
   (R)-3-Hydroxyoctadecanoyl-[acyl-carrier protein] -> water + Trans-octadec-2-enoyl-[acyl-carrier protein]  (cytosol)
   Genes: CEFGEMMK_01073 or CEFGEMMK_00177

152. Biomass reaction
   0.000223 (6R)-10-formyltetrahydrofolate(2-) [cytosol] + 2.6e-05 di-mu-sulfido-diiron(2+) [cytosol] + 0.000223 3-(all-trans-octaprenyl)benzene-1,2-diol [cytosol] + 0.00026 tetra-mu3-sulfido-tetrairon(2+) [cytosol] + 0.513689 L-alanine [cytosol] + 0.000223 (S)-S-adenosyl-L-methionine [cytosol] + 0.295792 L-argininium(1+) [cytosol] + 0.241055 L-asparagine [cytosol] + 0.241055 L-aspartate(1-) [cytosol] + 75.5522 ATP(4-) [cytosol] + 2e-06 biotinate [cytosol] + 0.005205 calcium(2+) [cytosol] + 0.005205 chloride [cytosol] + 0.000576 coenzyme A(4-) [cytosol] + 2.5e-05 cobalt(2+) [cytosol] + 0.133508 CTP(4-) [cytosol] + 0.000709 copper(2+) [cytosol] + 0.09158 L-cysteine zwitterion [cytosol] + 0.026166 dATP(4-) [cytosol] + 0.027017 dCTP(4-) [cytosol] + 0.027017 dGTP(4-) [cytosol] + 0.026166 dTTP(4-) [cytosol] + 0.000223 Flavin adenine dinucleotide oxidized [cytosol] + 0.006715 iron(2+) [cytosol] + 0.007808 iron(3+) [cytosol] + 0.26316 L-glutamine [cytosol] + 0.26316 L-glutamate(1-) [cytosol] + 0.612638 glycine [cytosol] + 0.215096 GTP(4-) [cytosol] + 70.0288 water [cytosol] + 0.094738 L-histidine zwitterion [cytosol] + 0.290529 L-isoleucine zwitterion [cytosol] + 0.195193 potassium(1+) [cytosol] + 0.019456 (KDO)2-lipid IVA(6-) [extracellular space] + 0.450531 L-leucine zwitterion [cytosol] + 0.343161 L-lysinium(1+) [cytosol] + 0.153686 L-methionine [cytosol] + 0.008675 magnesium(2+) [cytosol] + 0.000223 (6R)-5,10-methylenetetrahydrofolate(2-) [cytosol] + 0.000691 manganese(2+) [cytosol] + 7e-06 molybdate [cytosol] + 0.013894 Two disacharide linked murein units, pentapeptide crosslinked tetrapeptide (A2pm->D-ala) (middle of chain) [periplasm] + 0.001831 NAD(1-) [cytosol] + 0.000447 NADP(3-) [cytosol] + 0.013013 ammonium [cytosol] + 0.000323 nickel(2+) [cytosol] + 0.063814 1,2-dihexadecanoyl-sn-glycero-3-phosphoethanolamine zwitterion [periplasm] + 0.075214 Phosphatidylethanolamine (dihexadec-9enoyl, n-C16:1) [periplasm] + 0.185265 L-phenylalanine zwitterion [cytosol] + 0.000223 ferroheme b(2-) [cytosol] + 0.221055 L-proline [cytosol] + 0.000223 pyridoxal 5'-phosphate(2-) [cytosol] + 0.000223 riboflavin [cytosol] + 0.215792 L-serine [cytosol] + 0.000223 siroheme(8-) [cytosol] + 0.004338 sulfate [cytosol] + 9.8e-05 succinyl-CoA(5-) [cytosol] + 0.000223 (6S)-5,6,7,8-tetrahydrofolate(2-) [cytosol] + 0.000223 thiamine(1+) diphosphate(3-) [cytosol] + 0.253687 L-threonine zwitterion [cytosol] + 0.056843 L-tryptophan zwitterion [cytosol] + 0.137896 L-tyrosine [cytosol] + 5.5e-05 ditrans,polycis-undecaprenyl diphosphate(3-) [cytosol] + 0.144104 UTP(4-) [cytosol] + 0.423162 L-valine zwitterion [cytosol] + 0.000341 zinc(2+) [cytosol] -> 75.3772 ADP(3-) [cytosol] + 75.3772 hydron [cytosol] + 75.3732 hydrogenphosphate [cytosol] + 0.773903 diphosphate(3-) [cytosol]

153. Phosphatidylserine decarboxylase (n-C16:0)
   hydron + Phosphatidylserine (dihexadecanoyl, n-C16:0) -> carbon dioxide + 1,2-dihexadecanoyl-sn-glycero-3-phosphoethanolamine zwitterion  (cytosol)
   Genes: CEFGEMMK_05105

154. Phosphatidylserine decarboxylase (n-C16:1)
   hydron + Phosphatidylserine (dihexadec-9-enoyl, n-C16:1) -> carbon dioxide + Phosphatidylethanolamine (dihexadec-9enoyl, n-C16:1)  (cytosol)
   Genes: CEFGEMMK_05105

155. Cyclopropane fatty acid synthase (Phosphatidylethanolamine, n-C16:0)
   2 (S)-S-adenosyl-L-methionine + Phosphatidylethanolamine (dihexadec-9enoyl, n-C16:1) -> 2 S-adenosyl-L-homocysteine zwitterion + Cyclopropane phosphatidylethanolamine (dihexadec-9,10-cyclo-anoyl, n-C16:0 cyclo) + 2 hydron  (cytosol)
   Genes: CEFGEMMK_02220

156. S-adenosyl-L-methionine:adenine in DNA N6-methyltransferase
   Ecoli_panGEMs__C00821 + (S)-S-adenosyl-L-methionine <-> Ecoli_panGEMs__C03391 + S-adenosyl-L-homocysteine zwitterion  (cytosol)
   Genes: CEFGEMMK_05273

157. Phosphatidylserine decarboxylase (n-C18:0)
   hydron + Phosphatidylserine (dioctadecanoyl, n-C18:0) -> carbon dioxide + 1,2-distearoylphosphatidylethanolamine zwitterion  (cytosol)
   Genes: CEFGEMMK_05105

158. FAD reductase
   Flavin adenine dinucleotide oxidized + hydron + NADPH(4-) -> FADH2(2-) + NADP(3-)  (cytosol)
   Genes: CEFGEMMK_03524 and CEFGEMMK_03523

159. Fe-enterobactin reduction (Fe(III)-unloading)
   FADH2(2-) + 2 Fe-enterobactin -> 2 enterobactin + Flavin adenine dinucleotide oxidized + 2 iron(2+) + 2 hydron  (cytosol)

160. SUF [2Fe-2S] Synthesis
   ATP(4-) + FADH2(2-) + 2 iron(2+) + water + SufBCD scaffold complex + 2 SufSE with bound sulfur -> ADP(3-) + Flavin adenine dinucleotide oxidized + 7 hydron + hydrogenphosphate + SufBCD with bound [2Fe-2S] cluster + 2 SufSE sulfur acceptor complex  (cytosol)
   Genes: CEFGEMMK_02239 and CEFGEMMK_02242 and CEFGEMMK_02240 and CEFGEMMK_02241 and CEFGEMMK_02238

161. SUF [2Fe-2S] Transfer
   4 hydron + SufBCD with bound [2Fe-2S] cluster -> di-mu-sulfido-diiron(2+) + SufBCD scaffold complex  (cytosol)
   Genes: CEFGEMMK_02241 and CEFGEMMK_02240 and CEFGEMMK_02243 and CEFGEMMK_02242

162. Biotin synthase
   di-mu-sulfido-diiron(2+) + (S)-S-adenosyl-L-methionine + (4R,5S)-dethiobiotin(1-) -> [2Fe-1S] desulfurated iron-sulfur cluster + biotinate + 5'-deoxyadenosine + hydron + L-methionine  (cytosol)
   Genes: CEFGEMMK_00847

163. SUF [2Fe-2S] regeneration
   [2Fe-1S] desulfurated iron-sulfur cluster + ATP(4-) + water + SufBCD scaffold complex + SufSE with bound sulfur -> ADP(3-) + 5 hydron + hydrogenphosphate + SufBCD with bound [2Fe-2S] cluster + SufSE sulfur acceptor complex  (cytosol)
   Genes: CEFGEMMK_02239 and CEFGEMMK_02238 and CEFGEMMK_02241 and CEFGEMMK_02240 and CEFGEMMK_02242

164. SUF [2Fe-2S] Synthesis II
   ATP(4-) + FADH2(2-) + 2 iron(2+) + water + SufBCD with bound [2Fe-2S] cluster + 2 SufSE with bound sulfur -> ADP(3-) + Flavin adenine dinucleotide oxidized + 7 hydron + hydrogenphosphate + SufBCD with two bound [2Fe-2S] clusters + 2 SufSE sulfur acceptor complex  (cytosol)
   Genes: CEFGEMMK_02239 and CEFGEMMK_02242 and CEFGEMMK_02240 and CEFGEMMK_02241 and CEFGEMMK_02238

165. SUF [4Fe-4S] Reduction
   FADH2(2-) + 2 hydron + SufBCD with two bound [2Fe-2S] clusters -> Flavin adenine dinucleotide oxidized + SufBCD with bound [4Fe-4S] cluster  (cytosol)
   Genes: CEFGEMMK_02241 and CEFGEMMK_02240 and CEFGEMMK_02242

166. SUF [4Fe-4S] Transfer
   4 hydron + SufBCD with bound [4Fe-4S] cluster -> tetra-mu3-sulfido-tetrairon(2+) + SufBCD scaffold complex  (cytosol)
   Genes: CEFGEMMK_02241 and CEFGEMMK_02240 and CEFGEMMK_02243 and CEFGEMMK_02242

167. Lipoate synthase
   tetra-mu3-sulfido-tetrairon(2+) + 2 (S)-S-adenosyl-L-methionine + hydron + NAD(1-) + Octanoate (protein bound) -> di-mu-sulfido-diiron(2+) + 2 5'-deoxyadenosine + 2 iron(2+) + Lipoate (protein bound) + 2 L-methionine + NADH(2-)  (cytosol)
   Genes: CEFGEMMK_00651

168. ISC [2Fe-2S] Synthesis
   FADH2(2-) + 2 iron(2+) + 2 IscS with bound sulfur + IscU scaffold protein -> Flavin adenine dinucleotide oxidized + 6 hydron + 2 IscS sulfur acceptor protein + IscU with bound [2Fe-2S] cluster  (cytosol)
   Genes: CEFGEMMK_03292 and CEFGEMMK_03291

169. ISC Cysteine desulfuration
   L-cysteine zwitterion + IscS sulfur acceptor protein -> L-alanine + IscS with bound sulfur  (cytosol)
   Genes: CEFGEMMK_03292

170. MoaD sulfuration (nadh, assumed)
   IscS with bound sulfur + MoaD Protein with bound AMP + NADH(2-) -> adenosine 5'-monophosphate(2-) + IscS sulfur acceptor protein + MoaD Protein with thiocarboxylate + NAD(1-)  (cytosol)
   Genes: CEFGEMMK_00856 and CEFGEMMK_03292

171. Molybdopterin synthase
   Cyclic pyranopterin monophosphate + copper(2+) + 2 MoaD Protein with thiocarboxylate -> 5 hydron + 2 MoaD Protein with carboxylate + Molybdopterin  (cytosol)
   Genes: CEFGEMMK_00857 and CEFGEMMK_00856

172. Molybdopterin synthase sulfurylase
   ATP(4-) + hydron + MoaD Protein with carboxylate -> MoaD Protein with bound AMP + diphosphate(3-)  (cytosol)
   Genes: CEFGEMMK_00899

173. Molybdopterin adenylyltransferase
   ATP(4-) + hydron + Molybdopterin -> Adenylated molybdopterin + diphosphate(3-)  (cytosol)
   Genes: CEFGEMMK_00008

174. Bis-molybdenum cofactor synthase
   Molybdenum cofactor + Adenylated molybdopterin -> adenosine 5'-monophosphate(2-) + Bis-molybdenum cofactor + copper(2+)  (cytosol)
   Genes: CEFGEMMK_00900

175. Bis-molybdopterin guanine dinucleotide synthase (single GDP)
   Bis-molybdenum cofactor + GTP(4-) + hydron -> Bis-molybdopterin mono-guanine dinucleotide + diphosphate(3-)  (cytosol)
   Genes: CEFGEMMK_04756 or (CEFGEMMK_04756 and CEFGEMMK_04755)

176. Bis-molybdopterin guanine dinucleotide synthase
   Bis-molybdopterin mono-guanine dinucleotide + GTP(4-) + hydron -> Bis-molybdopterin guanine dinucleotide + diphosphate(3-)  (cytosol)
   Genes: (CEFGEMMK_04756 and CEFGEMMK_04755) or CEFGEMMK_04756

177. Tungsten bispterin cofactor synthase
   Adenylated molybdopterin + Tungsten binding cofactor -> adenosine 5'-monophosphate(2-) + Tungsten bispterin cofactor + copper(2+)  (cytosol)
   Genes: CEFGEMMK_00900

178. Tungsten bispterin guanine dinucleotide synthase (single GDP)
   Tungsten bispterin cofactor + GTP(4-) + hydron -> Tungsten bispterin cofactor mono-guanine dinucleotide + diphosphate(3-)  (cytosol)
   Genes: (CEFGEMMK_04756 and CEFGEMMK_04755) or CEFGEMMK_04756

179. Tungsten bispterin guanine dinucleotide synthase
   Tungsten bispterin cofactor mono-guanine dinucleotide + GTP(4-) + hydron -> Tungsten bispterin cofactor guanine dinucleotide + diphosphate(3-)  (cytosol)
   Genes: (CEFGEMMK_04756 and CEFGEMMK_04755) or CEFGEMMK_04756

180. Tungsten pterin cofactor synthase
   2 hydron + Adenylated molybdopterin + tungstate -> adenosine 5'-monophosphate(2-) + copper(2+) + water + Tungsten binding cofactor  (cytosol)
   Genes: CEFGEMMK_00900

181. Molybdenum cofactor synthase
   2 hydron + molybdate + Adenylated molybdopterin -> adenosine 5'-monophosphate(2-) + copper(2+) + water + Molybdenum cofactor  (cytosol)
   Genes: CEFGEMMK_00900

182. Molybdopterin guanine dinucleotide synthase
   GTP(4-) + hydron + Molybdenum cofactor -> Molybdopterin guanine dinucleotide + diphosphate(3-)  (cytosol)
   Genes: (CEFGEMMK_04756 and CEFGEMMK_04755) or CEFGEMMK_04756

183. Molybdopterin cytidine dinucleotide synthase
   CTP(4-) + hydron + Molybdenum cofactor -> Molybdopterin cytosine dinucleotide + diphosphate(3-)  (cytosol)
   Genes: CEFGEMMK_03664

184. Enoyl-[acyl-carrier-protein] reductase (NADH) (n-C14:0)
   hydron + NADH(2-) + Trans-Tetradec-2-enoyl-[acyl-carrier protein] -> Myristoyl-ACP (n-C14:0ACP) + NAD(1-)  (cytosol)
   Genes: CEFGEMMK_02027

185. Endotoxin Synthesis (myristoyl transferase)
   KDO(2)-lipid IV(A) with palmitoleoyl + Myristoyl-ACP (n-C14:0ACP) -> Acyl carrier protein + Cold adapted KDO(2)-lipid (A)  (cytosol)
   Genes: CEFGEMMK_02421

186. Glycerol-3-phosphate acyltransferase (C14:0)
   sn-glycerol 3-phosphate(2-) + Myristoyl-ACP (n-C14:0ACP) -> 1-tetradecanoyl-sn-glycerol 3-phosphate + Acyl carrier protein  (cytosol)
   Genes: CEFGEMMK_01396 and CEFGEMMK_04964

187. 1-tetradecanoyl-sn-glycerol 3-phosphate O-acyltransferase (n-C14:0)
   1-tetradecanoyl-sn-glycerol 3-phosphate + Myristoyl-ACP (n-C14:0ACP) -> Acyl carrier protein + 1,2-dimyrsitoylphosphatidate(2-)  (cytosol)
   Genes: CEFGEMMK_03801

188. 3-oxoacyl-[acyl-carrier-protein] synthase (n-C16:0)
   hydron + Malonyl-[acyl-carrier protein] + Myristoyl-ACP (n-C14:0ACP) -> 3-Oxohexadecanoyl-[acyl-carrier protein] + Acyl carrier protein + carbon dioxide  (cytosol)
   Genes: CEFGEMMK_03094 or CEFGEMMK_01397

189. Fatty-acyl-ACP hydrolase
   water + Myristoyl-ACP (n-C14:0ACP) -> Acyl carrier protein + hydron + tetradecanoate  (cytosol)
   Genes: CEFGEMMK_00437

190. Enoyl-[acyl-carrier-protein] reductase (NADPH) (n-C16:1)
   hydron + NADPH(4-) + Trans-3-cis-9-palmitoleoyl-[acyl-carrier protein] -> Cis-hexadec-9-enoyl-[acyl-carrier protein] (n-C16:1) + NADP(3-)  (cytosol)
   Genes: CEFGEMMK_02027

191. Glycerol-3-phosphate acyltransferase (C16:1)
   sn-glycerol 3-phosphate(2-) + Cis-hexadec-9-enoyl-[acyl-carrier protein] (n-C16:1) -> 1-hexadec-9-enoyl-sn-glycerol 3-phosphate + Acyl carrier protein  (cytosol)
   Genes: CEFGEMMK_01396 and CEFGEMMK_04964

192. 1-hexadec-7-enoyl-sn-glycerol 3-phosphate O-acyltransferase (n-C16:1)
   1-hexadec-9-enoyl-sn-glycerol 3-phosphate + Cis-hexadec-9-enoyl-[acyl-carrier protein] (n-C16:1) -> Acyl carrier protein + 1,2-dihexadec-9-enoyl-sn-glycerol 3-phosphate  (cytosol)
   Genes: CEFGEMMK_03801

193. Fatty-acyl-ACP hydrolase
   water + Cis-hexadec-9-enoyl-[acyl-carrier protein] (n-C16:1) -> Acyl carrier protein + hydron + palmitoleate  (cytosol)
   Genes: CEFGEMMK_00437

194. 3-oxoacyl-[acyl-carrier-protein] synthase (n-C14:0)
   Dodecanoyl-ACP (n-C12:0ACP) + hydron + Malonyl-[acyl-carrier protein] -> 3-Oxotetradecanoyl-[acyl-carrier protein] + Acyl carrier protein + carbon dioxide  (cytosol)
   Genes: CEFGEMMK_03094 or CEFGEMMK_01397

195. Enoyl-[acyl-carrier-protein] reductase (NADPH) (n-C10:0)
   hydron + NADPH(4-) + Trans-Dec-2-enoyl-[acyl-carrier protein] -> Decanoyl-ACP (n-C10:0ACP) + NADP(3-)  (cytosol)
   Genes: CEFGEMMK_02027

196. Fatty-acyl-ACP hydrolase
   Decanoyl-ACP (n-C10:0ACP) + water -> Acyl carrier protein + decanoate + hydron  (cytosol)
   Genes: CEFGEMMK_00437

197. Enoyl-[acyl-carrier-protein] reductase (NADH) (n-C12:1)
   hydron + NADH(2-) + Trans-3-cis-5-dodecenoyl-[acyl-carrier protein] -> Cis-dodec-5-enoyl-[acyl-carrier protein] (n-C12:1) + NAD(1-)  (cytosol)
   Genes: CEFGEMMK_02027

198. Sirohydrochlorin dehydrogenase (NAD)
   precorrin-2(7-) + NAD(1-) -> hydron + NADH(2-) + Sirohydrochlorin  (cytosol)
   Genes: CEFGEMMK_04130

199. Phosphatidylserine decarboxylase (n-C14:1)
   hydron + Phosphatidylserine (ditetradec-7-enoyl, n-C14:1) -> carbon dioxide + Phosphatidylethanolamine (ditetradec-7-enoyl, n-C14:1)  (cytosol)
   Genes: CEFGEMMK_05105

200. Enoyl-[acyl-carrier-protein] reductase (NADH) (n-C10:0)
   hydron + NADH(2-) + Trans-Dec-2-enoyl-[acyl-carrier protein] -> Decanoyl-ACP (n-C10:0ACP) + NAD(1-)  (cytosol)
   Genes: CEFGEMMK_02027

201. 4-amino-2-methyl-5-phosphomethylpyrimidine synthetase
   5-amino-1-(5-phospho-D-ribosyl)imidazole + water + NAD(1-) -> 4-amino-2-methyl-5-phosphonatooxymethylpyrimidine(2-) + 2 formate + 3 hydron + NADH(2-)  (cytosol)
   Genes: CEFGEMMK_04908

202. Enoyl-[acyl-carrier-protein] reductase (NADH) (n-C12:0)
   hydron + NADH(2-) + Trans-Dodec-2-enoyl-[acyl-carrier protein] -> Dodecanoyl-ACP (n-C12:0ACP) + NAD(1-)  (cytosol)
   Genes: CEFGEMMK_02027

203. Glycerol-3-phosphate acyltransferase (C12:0)
   Dodecanoyl-ACP (n-C12:0ACP) + sn-glycerol 3-phosphate(2-) -> 1-lauroyl-sn-glycerol 3-phosphate(2-) + Acyl carrier protein  (cytosol)
   Genes: CEFGEMMK_01396 and CEFGEMMK_04964

204. Fatty-acyl-ACP hydrolase
   Dodecanoyl-ACP (n-C12:0ACP) + water -> Acyl carrier protein + dodecanoate + hydron  (cytosol)
   Genes: CEFGEMMK_00437

205. 2-acyl-glycerophospho-ethanolamine acyltransferase (n-C12:0)
   2-Acyl-sn-glycero-3-phosphoethanolamine (n-C12:0) + ATP(4-) + dodecanoate -> adenosine 5'-monophosphate(2-) + Phosphatidylethanolamine (didodecanoyl, n-C12:0) + diphosphate(3-)  (cytosol)
   Genes: CEFGEMMK_03602

206. 2-acyl-glycerophospho-glycerol acyltransferase (n-C12:0)
   2-Acyl-sn-glycero-3-phosphoglycerol (n-C12:0) + ATP(4-) + dodecanoate -> adenosine 5'-monophosphate(2-) + Phosphatidylglycerol (didodecanoyl, n-C12:0) + diphosphate(3-)  (cytosol)
   Genes: CEFGEMMK_03602

207. Enoyl-[acyl-carrier-protein] reductase (NADH) (n-C16:0)
   hydron + NADH(2-) + Trans-Hexadec-2-enoyl-[acyl-carrier protein] -> NAD(1-) + Palmitoyl-ACP (n-C16:0ACP)  (cytosol)
   Genes: CEFGEMMK_02027

208. Fatty-acyl-ACP hydrolase
   water + Palmitoyl-ACP (n-C16:0ACP) -> Acyl carrier protein + hydron + hexadecanoate  (cytosol)
   Genes: CEFGEMMK_00437

209. Enoyl-[acyl-carrier-protein] reductase (NADPH) (n-C14:0)
   hydron + NADPH(4-) + Trans-Tetradec-2-enoyl-[acyl-carrier protein] -> Myristoyl-ACP (n-C14:0ACP) + NADP(3-)  (cytosol)
   Genes: CEFGEMMK_02027

210. Acyl-(acyl carrier protein):phosphate acyltransferase (C14:0)
   hydron + Myristoyl-ACP (n-C14:0ACP) + hydrogenphosphate -> Acyl carrier protein + Tetradecanoyl-phosphate (n-C14:0)  (cytosol)
   Genes: CEFGEMMK_01396 and CEFGEMMK_01392

211. Acyl-phosphate:glycerol-3-phosphate acyltransferase (C14:0)
   sn-glycerol 3-phosphate(2-) + Tetradecanoyl-phosphate (n-C14:0) -> 1-tetradecanoyl-sn-glycerol 3-phosphate + hydron + hydrogenphosphate  (cytosol)
   Genes: CEFGEMMK_03839

212. Phosphatidylserine decarboxylase (n-C12:0)
   hydron + Phosphatidylserine (didodecanoyl, n-C12:0) -> carbon dioxide + Phosphatidylethanolamine (didodecanoyl, n-C12:0)  (cytosol)
   Genes: CEFGEMMK_05105

213. Enoyl-[acyl-carrier-protein] reductase (NADH) (n-C4:0)
   But-2-enoyl-[acyl-carrier protein] + hydron + NADH(2-) -> Butyryl-ACP (n-C4:0ACP) + NAD(1-)  (cytosol)
   Genes: CEFGEMMK_02027

214. Gamma-hydroxybutyrate dehydrogenase (NADH)
   hydron + NADH(2-) + 4-oxobutanoate <-> Gamma-hydroxybutyrate + NAD(1-)  (cytosol)
   Genes: CEFGEMMK_04783

215. glyceraldehyde-3-phosphate dehydrogenase
   glyceraldehyde 3-phosphate(2-) + NAD(1-) + hydrogenphosphate <-> 3-phosphonato-D-glyceroyl phosphate(4-) + hydron + NADH(2-)  (cytosol)
   Genes: CEFGEMMK_01935

216. Phosphatidylserine decarboxylase (n-C18:1)
   hydron + Phosphatidylserine (dioctadec-11-enoyl, n-C18:1) -> carbon dioxide + Phosphatidylethanolamine (dioctadec-11-enoyl, n-C18:1)  (cytosol)
   Genes: CEFGEMMK_05105

217. Cyclopropane fatty acid synthase (Phosphatidylethanolamine, n-C18:0)
   2 (S)-S-adenosyl-L-methionine + Phosphatidylethanolamine (dioctadec-11-enoyl, n-C18:1) -> 2 S-adenosyl-L-homocysteine zwitterion + Cyclopropane phosphatidylethanolamine (dioctadec-11,12-cyclo-anoyl, n-C18:0 cyclo) + 2 hydron  (cytosol)
   Genes: CEFGEMMK_02220

218. Enoyl-[acyl-carrier-protein] reductase (NADH) (n-C6:0)
   hydron + NADH(2-) + Trans-Hex-2-enoyl-[acyl-carrier protein] -> Hexanoyl-ACP (n-C6:0ACP) + NAD(1-)  (cytosol)
   Genes: CEFGEMMK_02027

219. Enoyl-[acyl-carrier-protein] reductase (NADH) (n-C8:0)
   hydron + NADH(2-) + Trans-Oct-2-enoyl-[acyl-carrier protein] -> NAD(1-) + Octanoyl-ACP (n-C8:0ACP)  (cytosol)
   Genes: CEFGEMMK_02027

220. Lipoyl(octanoyl) transferase
   hydron + Octanoyl-ACP (n-C8:0ACP) -> Acyl carrier protein + Octanoate (protein bound)  (cytosol)
   Genes: CEFGEMMK_00653

221. NADH peroxidase, EC 1.11.1.1
   hydrogen peroxide + hydron + NADH(2-) -> 2 water + NAD(1-)  (cytosol)
   Genes: CEFGEMMK_00630 and CEFGEMMK_00629

222. Pyruvate synthase
   coenzyme A(4-) + 2 Flavodoxin semi oxidized + pyruvate <-> acetyl-CoA(4-) + carbon dioxide + 2 Flavodoxin reduced + hydron  (cytosol)
   Genes: (CEFGEMMK_01958 and CEFGEMMK_00705) or (CEFGEMMK_01958 and CEFGEMMK_03682)

223. 2C-methyl-D-erythritol 2,4 cyclodiphosphate dehydratase
   2-C-methyl-D-erythritol 2,4-cyclic diphosphate(2-) + 2 Flavodoxin reduced + hydron -> 2 Flavodoxin semi oxidized + (2E)-4-hydroxy-3-methylbut-2-enyl diphosphate(3-) + water  (cytosol)
   Genes: (CEFGEMMK_03273 and CEFGEMMK_03682) or (CEFGEMMK_03273 and CEFGEMMK_00705)

224. Flavodoxin reductase (NADPH)
   2 Flavodoxin semi oxidized + NADPH(4-) -> 2 Flavodoxin reduced + hydron + NADP(3-)  (cytosol)
   Genes: (CEFGEMMK_04831 and CEFGEMMK_03682) or (CEFGEMMK_04831 and CEFGEMMK_00705)

225. Ribonucleoside-triphosphate reductase (ATP) (flavodoxin)
   ATP(4-) + 2 Flavodoxin reduced + 2 hydron -> dATP(4-) + 2 Flavodoxin semi oxidized + water  (cytosol)
   Genes: (CEFGEMMK_04831 and CEFGEMMK_00705 and CEFGEMMK_05182 and CEFGEMMK_05181) or (CEFGEMMK_04831 and CEFGEMMK_03682 and CEFGEMMK_05182 and CEFGEMMK_05181) or (CEFGEMMK_00705 and CEFGEMMK_05182) or (CEFGEMMK_03682 and CEFGEMMK_05182)

226. Ribonucleoside-triphosphate reductase (GTP) (flavodoxin)
   2 Flavodoxin reduced + GTP(4-) + 2 hydron -> dGTP(4-) + 2 Flavodoxin semi oxidized + water  (cytosol)
   Genes: (CEFGEMMK_04831 and CEFGEMMK_03682 and CEFGEMMK_05182 and CEFGEMMK_05181) or (CEFGEMMK_03682 and CEFGEMMK_05182) or (CEFGEMMK_04831 and CEFGEMMK_00705 and CEFGEMMK_05182 and CEFGEMMK_05181) or (CEFGEMMK_00705 and CEFGEMMK_05182)

227. Ribonucleoside-triphosphate reductase (CTP) (flavodoxin)
   CTP(4-) + 2 Flavodoxin reduced + 2 hydron -> dCTP(4-) + 2 Flavodoxin semi oxidized + water  (cytosol)
   Genes: (CEFGEMMK_04831 and CEFGEMMK_00705 and CEFGEMMK_05182 and CEFGEMMK_05181) or (CEFGEMMK_04831 and CEFGEMMK_03682 and CEFGEMMK_05182 and CEFGEMMK_05181) or (CEFGEMMK_03682 and CEFGEMMK_05182) or (CEFGEMMK_00705 and CEFGEMMK_05182)

228. Ribonucleoside-triphosphate reductase (UTP) (flavodoxin)
   2 Flavodoxin reduced + 2 hydron + UTP(4-) -> dUTP(4-) + 2 Flavodoxin semi oxidized + water  (cytosol)
   Genes: (CEFGEMMK_04831 and CEFGEMMK_00705 and CEFGEMMK_05182 and CEFGEMMK_05181) or (CEFGEMMK_04831 and CEFGEMMK_03682 and CEFGEMMK_05182 and CEFGEMMK_05181) or (CEFGEMMK_00705 and CEFGEMMK_05182) or (CEFGEMMK_03682 and CEFGEMMK_05182)

229. 3-Oxo-glutaryl-[ACP] methyl ester synthase
   hydron + Malonyl-[acyl-carrier protein] + malonyl-CoA methyl ester(4-) -> carbon dioxide + coenzyme A(4-) + 3-Oxo-glutaryl-[acyl-carrier protein] methyl ester  (cytosol)
   Genes: CEFGEMMK_01393

230. 3-Oxo-glutaryl-[ACP] methyl ester reductase
   hydron + NADPH(4-) + 3-Oxo-glutaryl-[acyl-carrier protein] methyl ester -> 3-Hydroxyglutaryl-[acyl-carrier protein] methyl ester + NADP(3-)  (cytosol)
   Genes: CEFGEMMK_01395

231. 3-Oxo-glutaryl-[ACP] methyl ester dehydratase
   3-Hydroxyglutaryl-[acyl-carrier protein] methyl ester -> Enoylglutaryl-[acyl-carrier protein] methyl ester + water  (cytosol)
   Genes: CEFGEMMK_00177

232. Enoylglutaryl-[ACP] methyl ester reductase
   Enoylglutaryl-[acyl-carrier protein] methyl ester + hydron + NADPH(4-) -> Glutaryl-[acyl-carrier protein] methyl ester + NADP(3-)  (cytosol)
   Genes: CEFGEMMK_02027

233. 3-Oxo-pimeloyl-[ACP] methyl ester synthase
   Glutaryl-[acyl-carrier protein] methyl ester + hydron + Malonyl-[acyl-carrier protein] -> Acyl carrier protein + carbon dioxide + 3-Oxo-pimeloyl-[acyl-carrier protein] methyl ester  (cytosol)
   Genes: CEFGEMMK_03094

234. 3-Oxo-pimeloyl-[ACP] methyl ester reductase
   hydron + NADPH(4-) + 3-Oxo-pimeloyl-[acyl-carrier protein] methyl ester -> 3-Hydroxypimeloyl-[acyl-carrier protein] methyl ester + NADP(3-)  (cytosol)
   Genes: CEFGEMMK_01395

235. 3-Oxo-pimeloyl-[ACP] methyl ester dehydratase
   3-Hydroxypimeloyl-[acyl-carrier protein] methyl ester -> Enoylpimeloyl-[acyl-carrier protein] methyl ester + water  (cytosol)
   Genes: CEFGEMMK_00177

236. Enoylpimeloyl-[ACP] methyl ester reductase
   Enoylpimeloyl-[acyl-carrier protein] methyl ester + hydron + NADPH(4-) -> NADP(3-) + Pimeloyl-[acyl-carrier protein] methyl ester  (cytosol)
   Genes: CEFGEMMK_02027

237. Pimeloyl-[ACP] methyl ester esterase
   water + Pimeloyl-[acyl-carrier protein] methyl ester -> methanol + Pimeloyl-[acyl-carrier protein]  (cytosol)
   Genes: CEFGEMMK_04166

238. 8-amino-7-oxononanoate synthase
   L-alanine + Pimeloyl-[acyl-carrier protein] -> (8S)-8-amino-7-oxononanoic acid zwitterion + Acyl carrier protein + carbon dioxide  (cytosol)
   Genes: CEFGEMMK_00848

239. 3-hydroxy-2,4-pentadione 5-phosphate thiolase
   coenzyme A(4-) + 3-hydroxy-5-phosphonooxypentane-2,4-dione -> acetyl-CoA(4-) + glycerone phosphate(2-)  (cytosol)
   Genes: CEFGEMMK_01831

240. DTDP-4-amino-4,6-dideoxy-D-glucose acetyltransferase
   acetyl-CoA(4-) + DTDP-4-amino-4,6-dideoxy-D-galactose -> coenzyme A(4-) + DTDP-4-acetamido-4,6-dideoxy-D-galactose + hydron  (cytosol)
   Genes: CEFGEMMK_04685

241. DTDP-N-4-acetamido-4,6-dideoxy-D-galactose transferase
   DTDP-4-acetamido-4,6-dideoxy-D-galactose + beta-D-ManNAcA-(1->4)-alpha-D-GlcNAc-1-diphospho-ditrans,polycis-undecaprenol(3-) -> dTDP(3-) + hydron + alpha-D-FucNAc4-(1->4)-beta-D-ManNAcA-(1->4)-D-GlcNAc-undecaprenyl diphosphate(3-)  (cytosol)
   Genes: CEFGEMMK_04688

242. Acyl-(acyl carrier protein):phosphate acyltransferase (C14:1)
   hydron + hydrogenphosphate + Cis-tetradec-7-enoyl-[acyl-carrier protein] (n-C14:1) -> Acyl carrier protein + Tetradecanoyl-phosphate (n-C14:1)  (cytosol)
   Genes: CEFGEMMK_01396 and CEFGEMMK_01392

243. Acyl-phosphate:glycerol-3-phosphate acyltransferase (C14:1)
   sn-glycerol 3-phosphate(2-) + Tetradecanoyl-phosphate (n-C14:1) -> 1-tetradec-7-enoyl-sn-glycerol 3-phosphate + hydron + hydrogenphosphate  (cytosol)
   Genes: CEFGEMMK_03839

244. Acyl-(acyl carrier protein):phosphate acyltransferase (C16:1)
   hydron + Cis-hexadec-9-enoyl-[acyl-carrier protein] (n-C16:1) + hydrogenphosphate -> Acyl carrier protein + Hexadecanoyl-phosphate (n-C16:1)  (cytosol)
   Genes: CEFGEMMK_01396 and CEFGEMMK_01392

245. Acyl-phosphate:glycerol-3-phosphate acyltransferase (C16:1)
   sn-glycerol 3-phosphate(2-) + Hexadecanoyl-phosphate (n-C16:1) -> 1-hexadec-9-enoyl-sn-glycerol 3-phosphate + hydron + hydrogenphosphate  (cytosol)
   Genes: CEFGEMMK_03839

246. ISC [4Fe-4S] Reduction
   FADH2(2-) + 2 hydron + IscU with two bound [2Fe-2S] clusters -> Flavin adenine dinucleotide oxidized + IscU with bound [4Fe-4S] cluster  (cytosol)
   Genes: CEFGEMMK_03291

247. ISC [4Fe-4S] Transfer
   4 hydron + IscU with bound [4Fe-4S] cluster -> tetra-mu3-sulfido-tetrairon(2+) + IscU scaffold protein  (cytosol)
   Genes: CEFGEMMK_03291 and CEFGEMMK_03290

248. Iron-sulfur cluster damage (peroxide, spontaneous)
   2 tetra-mu3-sulfido-tetrairon(2+) + hydrogen peroxide + 2 hydron -> 2 [3Fe-4S] damaged iron-sulfur cluster + 2 iron(3+) + 2 water  (cytosol)
   Genes: none (spontaneous)

249. Iron-sulfur cluster repair
   [3Fe-4S] damaged iron-sulfur cluster + iron(2+) -> tetra-mu3-sulfido-tetrairon(2+)  (cytosol)
   Genes: CEFGEMMK_05155

250. Iron-sulfur cluster damage (nitrous oxide, spontaneous)
   2 tetra-mu3-sulfido-tetrairon(2+) + 2 hydron + 2 nitric oxide -> 2 [3Fe-4S] damaged iron-sulfur cluster + 2 iron(3+) + water + dinitrogen oxide  (cytosol)
   Genes: none (spontaneous)

251. ISC [2Fe-2S] regeneration
   [2Fe-1S] desulfurated iron-sulfur cluster + IscS with bound sulfur + IscU scaffold protein -> 4 hydron + IscS sulfur acceptor protein + IscU with bound [2Fe-2S] cluster  (cytosol)
   Genes: CEFGEMMK_03291 and CEFGEMMK_03292

252. ISC [2Fe-2S] Transfer
   4 hydron + IscU with bound [2Fe-2S] cluster -> di-mu-sulfido-diiron(2+) + IscU scaffold protein  (cytosol)
   Genes: CEFGEMMK_03291 and CEFGEMMK_03290

253. ISC [2Fe-2S] Synthesis II
   FADH2(2-) + 2 iron(2+) + 2 IscS with bound sulfur + IscU with bound [2Fe-2S] cluster -> Flavin adenine dinucleotide oxidized + 6 hydron + 2 IscS sulfur acceptor protein + IscU with two bound [2Fe-2S] clusters  (cytosol)
   Genes: CEFGEMMK_03292 and CEFGEMMK_03291

254. Aminomethyltransferase
   (6S)-5-formyltetrahydrofolate(2-) + hydron -> water + (6R)-5,10-methenyltetrahydrofolate  (cytosol)
   Genes: CEFGEMMK_03697

255. Acyl-(acyl carrier protein):phosphate acyltransferase (C12:0)
   Dodecanoyl-ACP (n-C12:0ACP) + hydron + hydrogenphosphate -> Acyl carrier protein + Dodecanoly-phosphate (n-C12:0)  (cytosol)
   Genes: CEFGEMMK_01396 and CEFGEMMK_01392

256. Acyl-phosphate:glycerol-3-phosphate acyltransferase (C12:0)
   Dodecanoly-phosphate (n-C12:0) + sn-glycerol 3-phosphate(2-) -> 1-lauroyl-sn-glycerol 3-phosphate(2-) + hydron + hydrogenphosphate  (cytosol)
   Genes: CEFGEMMK_03839

257. Acyl-(acyl carrier protein):phosphate acyltransferase (C16:0)
   hydron + Palmitoyl-ACP (n-C16:0ACP) + hydrogenphosphate -> Acyl carrier protein + Hexadecanoyl-phosphate (n-C16:0)  (cytosol)
   Genes: CEFGEMMK_01396 and CEFGEMMK_01392

258. Acylphosphatase (C16:0)
   water + Hexadecanoyl-phosphate (n-C16:0) -> 2 hydron + hexadecanoate + hydrogenphosphate  (cytosol)
   Genes: CEFGEMMK_01087

259. Dihydropteridine reductase
   6,7-Dihydropteridine + 3 hydron + NADPH(4-) -> NADP(3-) + 5,6,7,8-tetrahydropteridine  (cytosol)
   Genes: CEFGEMMK_00599

260. Dihydropteridine reductase (NADH)
   6,7-Dihydropteridine + 3 hydron + NADH(2-) -> NAD(1-) + 5,6,7,8-tetrahydropteridine  (cytosol)
   Genes: CEFGEMMK_00599

261. Thiazole phosphate synthesis
   ATP(4-) + dehydroglycinate + 1-deoxy-D-xylulose 5-phosphate(2-) + hydron + IscS with bound sulfur + NADPH(4-) -> 4-methyl-5-(2-phosphonatooxyethyl)thiazole(2-) + adenosine 5'-monophosphate(2-) + carbon dioxide + 2 water + IscS sulfur acceptor protein + NADP(3-) + diphosphate(3-)  (cytosol)
   Genes: CEFGEMMK_00459 and CEFGEMMK_04903 and CEFGEMMK_03292 and CEFGEMMK_04906 and CEFGEMMK_04905

262. Octanoate non-lipoylated apo domain ligase
   ATP(4-) + hydron + octanoate -> adenosine 5'-monophosphate(2-) + Octanoate (protein bound) + diphosphate(3-)  (cytosol)
   Genes: CEFGEMMK_05313

263. ATP:L-threonyl,HCO3- adenylyltransferase
   ATP(4-) + hydron + Ecoli_panGEMs__h2co3 + L-threonine zwitterion -> Ecoli_panGEMs__C20641 + water + diphosphate(3-)  (cytosol)
   Genes: CEFGEMMK_04057

264. L-threonylcarbamoyladenylate:adenine37 in tRNA N6-L-threonylcarbamoyltransferase
   Ecoli_panGEMs__C17324 + Ecoli_panGEMs__C20641 -> Ecoli_panGEMs__C20751 + adenosine 5'-monophosphate(2-)  (cytosol)
   Genes: CEFGEMMK_03844

265. 2-acyl-glycerophospho-glycerol acyltransferase (n-C16:0)
   2-Acyl-sn-glycero-3-phosphoglycerol (n-C16:0) + ATP(4-) + hexadecanoate -> adenosine 5'-monophosphate(2-) + Phosphatidylglycerol (dihexadecanoyl, n-C16:0) + diphosphate(3-)  (cytosol)
   Genes: CEFGEMMK_03602

266. Lysophospholipase L2 (acyltransferase, 2-acyl-glycerophosphoglycerol, n-C16:0)
   2-Acyl-sn-glycero-3-phosphoglycerol (n-C16:0) + Phosphatidylglycerol (dihexadecanoyl, n-C16:0) -> Acyl phosphatidylglycerol (n-C16:0) + sn-glycero-3-phosphoglycerol(1-)  (cytosol)
   Genes: CEFGEMMK_04726

267. Lysophospholipase L2 (acyltransferase, 2-acyl-glycerophosphoethanolamine, n-C16:0)
   2-hexadecanoyl-sn-glycero-3-phosphoethanolamine zwitterion + Phosphatidylglycerol (dihexadecanoyl, n-C16:0) -> Acyl phosphatidylglycerol (n-C16:0) + glycerophosphatidylethanolamine  (cytosol)
   Genes: CEFGEMMK_04726

268. Acyl-phosphate:glycerol-3-phosphate acyltransferase (C16:0)
   sn-glycerol 3-phosphate(2-) + Hexadecanoyl-phosphate (n-C16:0) -> 1-palmitoyl-sn-glycerol 3-phosphate(2-) + hydron + hydrogenphosphate  (cytosol)
   Genes: CEFGEMMK_03839

269. Acylphosphatase (C12:0)
   Dodecanoly-phosphate (n-C12:0) + water -> dodecanoate + 2 hydron + hydrogenphosphate  (cytosol)
   Genes: CEFGEMMK_01087

270. Acylphosphatase (C16:1)
   water + Hexadecanoyl-phosphate (n-C16:1) -> 2 hydron + palmitoleate + hydrogenphosphate  (cytosol)
   Genes: CEFGEMMK_01087

271. 2-acyl-glycerophospho-ethanolamine acyltransferase (n-C16:1)
   2-Acyl-sn-glycero-3-phosphoethanolamine (n-C16:1) + ATP(4-) + palmitoleate -> adenosine 5'-monophosphate(2-) + Phosphatidylethanolamine (dihexadec-9enoyl, n-C16:1) + diphosphate(3-)  (cytosol)
   Genes: CEFGEMMK_03602

272. 2-acyl-glycerophospho-glycerol acyltransferase (n-C16:1)
   2-Acyl-sn-glycero-3-phosphoglycerol (n-C16:1) + ATP(4-) + palmitoleate -> adenosine 5'-monophosphate(2-) + Phosphatidylglycerol (dihexadec-9-enoyl, n-C16:1) + diphosphate(3-)  (cytosol)
   Genes: CEFGEMMK_03602

273. Lysophospholipase L2 (acyltransferase, 2-acyl-glycerophosphoglycerol, n-C16:1)
   2-Acyl-sn-glycero-3-phosphoglycerol (n-C16:1) + Phosphatidylglycerol (dihexadec-9-enoyl, n-C16:1) -> Acyl phosphatidylglycerol (n-C16:1) + sn-glycero-3-phosphoglycerol(1-)  (cytosol)
   Genes: CEFGEMMK_04726

274. Cyclopropane fatty acid synthase (Phosphatidylglycerol, n-C16:0)
   2 (S)-S-adenosyl-L-methionine + Phosphatidylglycerol (dihexadec-9-enoyl, n-C16:1) -> 2 S-adenosyl-L-homocysteine zwitterion + Cyclopropane phosphatidylglycerol (dihexadec-9,10-cyclo-anoyl, n-C16:0 cyclo) + 2 hydron  (cytosol)
   Genes: CEFGEMMK_02220

275. Lysophospholipase L2 (acyltransferase, 2-acyl-glycerophosphoethanolamine, n-C16:1)
   2-Acyl-sn-glycero-3-phosphoethanolamine (n-C16:1) + Phosphatidylglycerol (dihexadec-9-enoyl, n-C16:1) -> Acyl phosphatidylglycerol (n-C16:1) + glycerophosphatidylethanolamine  (cytosol)
   Genes: CEFGEMMK_04726

276. Acylphosphatase (C14:1)
   water + Tetradecanoyl-phosphate (n-C14:1) -> 2 hydron + hydrogenphosphate + myristoleate  (cytosol)
   Genes: CEFGEMMK_01087

277. 2-acyl-glycerophospho-ethanolamine acyltransferase (n-C14:1)
   2-Acyl-sn-glycero-3-phosphoethanolamine (n-C14:1) + ATP(4-) + myristoleate -> adenosine 5'-monophosphate(2-) + Phosphatidylethanolamine (ditetradec-7-enoyl, n-C14:1) + diphosphate(3-)  (cytosol)
   Genes: CEFGEMMK_03602

278. 2-acyl-glycerophospho-glycerol acyltransferase (n-C14:1)
   2-Acyl-sn-glycero-3-phosphoglycerol (n-C14:1) + ATP(4-) + myristoleate -> adenosine 5'-monophosphate(2-) + Phosphatidylglycerol (ditetradec-7-enoyl, n-C14:1) + diphosphate(3-)  (cytosol)
   Genes: CEFGEMMK_03602

279. Lysophospholipase L2 (acyltransferase, 2-acyl-glycerophosphoglycerol, n-C14:1)
   2-Acyl-sn-glycero-3-phosphoglycerol (n-C14:1) + Phosphatidylglycerol (ditetradec-7-enoyl, n-C14:1) -> Acyl phosphatidylglycerol (n-C14:1) + sn-glycero-3-phosphoglycerol(1-)  (cytosol)
   Genes: CEFGEMMK_04726

280. Lysophospholipase L2 (acyltransferase, 2-acyl-glycerophosphoethanolamine, n-C14:1)
   2-Acyl-sn-glycero-3-phosphoethanolamine (n-C14:1) + Phosphatidylglycerol (ditetradec-7-enoyl, n-C14:1) -> Acyl phosphatidylglycerol (n-C14:1) + glycerophosphatidylethanolamine  (cytosol)
   Genes: CEFGEMMK_04726